Cardiolipin Biosynthesis CL(i-13:0/i-13:0/i-21:0/i-22:0) (SMP0057492, PW058413)

Organism: Homo sapiens
Category: Disease

Summary:
Cardiolipin (CL) is an important component of the inner mitochondrial membrane where it constitutes about 20% of the total lipid composition. It is essential for the optimal function of numerous enzymes that are involved in mitochondrial energy metabolism. (Wikipedia) Cardiolipin biosynthesis occurs mainly in the mitochondria, but there also exists an alternative synthesis route for CDP-diacylglycerol that takes place in the endoplasmic reticulum. This second route may supplement this pathway. All membrane-localized enzymes are coloured dark green in the image. First, dihydroxyacetone phosphate (or glycerone phosphate) from glycolysis is used by the cytosolic enzyme glycerol-3-phosphate dehydrogenase [NAD(+)] to synthesize sn-glycerol 3-phosphate. Second, the mitochondrial outer membrane enzyme glycerol-3-phosphate acyltransferase esterifies an acyl-group to the sn-1 position of sn-glycerol 3-phosphate to form 1-acyl-sn-glycerol 3-phosphate (lysophosphatidic acid or LPA). Third, the enzyme 1-acyl-sn-glycerol-3-phosphate acyltransferase converts LPA into phosphatidic acid (PA or 1,2-diacyl-sn-glycerol 3-phosphate) by esterifying an acyl-group to the sn-2 position of the glycerol backbone. PA is then transferred to the inner mitochondrial membrane to continue cardiolipin synthesis. Fourth, magnesium-dependent phosphatidate cytidylyltransferase catalyzes the conversion of PA into CDP-diacylglycerol. Fifth, CDP-diacylglycerol--glycerol-3-phosphate 3-phosphatidyltransferase synthesizes phosphatidylglycerophosphate (PGP). Sixth, phosphatidylglycerophosphatase and protein-tyrosine phosphatase dephosphorylates PGP to form phosphatidylglycerol (PG). Last, cardiolipin synthase catalyzes the synthesis of cardiolipin by transferring a phosphatidyl group from a second CDP-diacylglycerol to PG. It requires a divalent metal cation cofactor. Newly synthesized cardiolipins undergo remodeling, a process carried out by the enzyme tafazzin. A mutated tafazzin gene disrupts this post-synthetic remodeling and causes Barth syndrome (BTHS), an X-linked human disease (PMID: 16973164). BTHS patients seem to lack acyl specificity and consequently, many potential cardiolipin species can exist (PMID: 16226238).

Proteins:
Phosphatidate cytidylyltransferase 2 (CDS2, O95674); Cardiolipin synthase (CRLS1, Q9UJA2); CDP-diacylglycerol--glycerol-3-phosphate 3-phosphatidyltransferase, mitochondrial (PGS1, Q32NB8); Glycerol-3-phosphate acyltransferase 1, mitochondrial (GPAM, Q9HCL2); Glycerol-3-phosphate dehydrogenase [NAD(+)], cytoplasmic (GPD1, P21695); Phosphatidylglycerophosphatase and protein-tyrosine phosphatase 1 (PTPMT1, Q8WUK0); 1-acyl-sn-glycerol-3-phosphate acyltransferase epsilon (AGPAT5, Q9NUQ2)

Metabolites:
CDP-DG(i-13:0/i-13:0); CDP-DG(i-21:0/i-22:0); CL(i-13:0/i-13:0/i-21:0/i-22:0); Coenzyme A; Cytidine monophosphate; Cytidine triphosphate; Dihydroxyacetone phosphate; Glycerol 3-phosphate; Hydrogen Ion; Isotridecanoyl-CoA; LPA(i-13:0/0:0); NAD; NADH; PA(i-13:0/i-13:0); PG(i-13:0/i-13:0); PGP(i-13:0/i-13:0); Phosphate; Pyrophosphate; Water

Reactions:
1. NADH + Dihydroxyacetone phosphate + Hydrogen Ion => NAD + Glycerol 3-phosphate; enzyme: Glycerol-3-phosphate dehydrogenase [NAD(+)], cytoplasmic (GPD1)
2. Isotridecanoyl-CoA + Glycerol 3-phosphate => Coenzyme A + LPA(i-13:0/0:0); enzyme: Glycerol-3-phosphate acyltransferase 1, mitochondrial (GPAM)
3. LPA(i-13:0/0:0) + Isotridecanoyl-CoA => Coenzyme A + PA(i-13:0/i-13:0); enzyme: 1-acyl-sn-glycerol-3-phosphate acyltransferase epsilon (AGPAT5)
4. Cytidine triphosphate + PA(i-13:0/i-13:0) => CDP-DG(i-13:0/i-13:0) + Pyrophosphate; enzyme: Phosphatidate cytidylyltransferase 2 (CDS2); EC 2.7.7.41
5. CDP-DG(i-13:0/i-13:0) + Glycerol 3-phosphate => Cytidine monophosphate + PGP(i-13:0/i-13:0); enzyme: CDP-diacylglycerol--glycerol-3-phosphate 3-phosphatidyltransferase, mitochondrial (PGS1); EC 2.7.8.5
6. Water + PGP(i-13:0/i-13:0) => Phosphate + PG(i-13:0/i-13:0); enzyme: Phosphatidylglycerophosphatase and protein-tyrosine phosphatase 1 (PTPMT1)
7. CDP-DG(i-21:0/i-22:0) + PG(i-13:0/i-13:0) => Cytidine monophosphate + CL(i-13:0/i-13:0/i-21:0/i-22:0); enzyme: Cardiolipin synthase (CRLS1)

Linked pathways:
Glycolysis via Dihydroxyacetone phosphate

References:
PMID 16678169, PMID 21173190, PMID 22409430, PMID 18238778, PMID 16460752, PMID 24549054, PMID 7772607, PMID 14702039, PMID 17974005